A KEGG organism pathway
Organism: Bacillus sp. PGP15 (Prokaryotes > Bacteria > Bacilli > Bacillus)
Projected from a reference pathway through KEGG orthologs, so not all of it need apply to this organism.
Only part of this genome's gene assignments is listed here.

[Genes]
rplK (MU858_00605): large subunit ribosomal protein L11 [K02867]
rplN (MU858_00720): large subunit ribosomal protein L14 [K02874]
rplP (MU858_00705): large subunit ribosomal protein L16 [K02878]
rplR (MU858_00750): large subunit ribosomal protein L18 [K02881]
rplW (MU858_00680): large subunit ribosomal protein L23 [K02892]
rplX (MU858_00725): large subunit ribosomal protein L24 [K02895]
rpmB (MU858_19345): large subunit ribosomal protein L28 [K02902]
rplC (MU858_00670): large subunit ribosomal protein L3 [K02906]
rpmG (MU858_00590): large subunit ribosomal protein L33 [K02913]
rpmG (MU858_21715): large subunit ribosomal protein L33 [K02913]
rpmG (MU858_22085): large subunit ribosomal protein L33 [K02913]
rpmJ (MU858_00790): large subunit ribosomal protein L36 [K02919]
rplI (MU858_27620): large subunit ribosomal protein L9 [K02939]
rpsA (MU858_07520): small subunit ribosomal protein S1 [K02945]
rpsL (MU858_00645): small subunit ribosomal protein S12 [K02950]
rpsN (MU858_00735): small subunit ribosomal protein S14 [K02954]
rpsS (MU858_00690): small subunit ribosomal protein S19 [K02965]
rpsB (MU858_19190): small subunit ribosomal protein S2 [K02967]
rpsF (MU858_27645): small subunit ribosomal protein S6 [K02990]
rpsG (MU858_00650): small subunit ribosomal protein S7 [K02992]
rpsH (MU858_00740): small subunit ribosomal protein S8 [K02994]
rpsI (MU858_00840): small subunit ribosomal protein S9 [K02996]

The pathway described above: Ribosome - Bacillus sp. PGP15
KEGG pathway bapp03010
Class: Genetic Information Processing > Translation
